Oscillatoria-nigro-viridis (paromita98/RECONSTRUCTION-OF-GENOME-SCALE-METABOLIC-MODEL): photorespiration II
Organism: an organism or community that the file does not name
7 reactions and 5 genes.

- 2-Phospho-D-glycerate <-> 3-Phosphoglycerate in the cytosol. 2-Phospho-D-glycerate 2,3-phosphomutase (EC 5.4.2.12), encoded by NC_019729_1_1617412_1618938.
- Glycolate + Ubiquinone-8 -> Glyoxalate + Ubiquinol-8 in the cytosol. Glycolate oxidase (EC 1.1.99.14), encoded by NC_019729_1_5627731_5629074 and NC_019729_1_765682_764438.
- Glyoxalate + L-Serine <-> Glycine + Hydroxypyruvate in the cytosol. L-Serine:glyoxylate aminotransferase (EC 2.6.1.45), encoded by NC_019729_1_7356562_7355462.
- H2O + Glycine + 5-10-Methylenetetrahydrofolate <-> L-Serine + Tetrahydrofolate in the cytosol. 5,10-Methylenetetrahydrofolate:glycine hydroxymethyltransferase (EC 2.1.2.1), encoded by NC_019729_1_2771747_2773027.
- L-Serine + H4MPT -> H2O + Glycine + 5,10-Methylenetetrahydromethanopterin in the cytosol. 5,10-methylenetetrahydromethanopterin:glycine hydroxymethyltransferase (EC 2.1.2.1), encoded by NC_019729_1_2771747_2773027.
- H+ + FAD + Glycolate -> Glyoxalate + FADH2 in the cytosol. Glycolate:(FAD) 2-oxidoreductase (EC 1.1.99.14), encoded by NC_019729_1_5627731_5629074 and NC_019729_1_765682_764438.
- NAD + Glycolate -> H+ + Glyoxalate + NADH in the cytosol. Glycolate dehydrogenase (NAD) (EC 1.1.99.14), encoded by NC_019729_1_5627731_5629074 and NC_019729_1_765682_764438.

Genes: NC_019729_1_7356562_7355462, NC_019729_1_2771747_2773027, NC_019729_1_1617412_1618938, NC_019729_1_5627731_5629074, NC_019729_1_765682_764438